One subsystem of AGORA2 Blautia nov ERR2221269, a genome-scale metabolic model of Blautia nov ERR2221269, version 2.01: 12 reactions and 13 genes.

- N-acetyl-D-glucosamine 6-phosphate(2-) + H2O → Acetate + D-Glucosamine 6-phosphate in the cytosol. N-Acetylglucosamine-6-Phosphate Deacetylase (EC 3.5.1.25), encoded by ERR2221269.contigs.RAST.CDS.390.
- D-Glucosamine 6-phosphate + H2O → D-Fructose 6-phosphate + Ammonium in the cytosol. Glucosamine-6-Phosphate Deaminase (EC 3.5.99.6), encoded by ERR2221269.contigs.RAST.CDS.856.
- D-Fructose 6-phosphate + L-glutamine → D-Glucosamine 6-phosphate + L-glutamate in the cytosol. Glutamine-Fructose-6-Phosphate Transaminase (EC 2.6.1.16), encoded by ERR2221269.contigs.RAST.CDS.4103 or ERR2221269.contigs.RAST.CDS.4089.
- N,N-diacetylchitobiose + H2O ⇌ 2 N-acetyl-D-glucosamine in the cytosol. Hexosaminidase (EC 3.2.1.52), encoded by ERR2221269.contigs.RAST.CDS.938.
- N-acetyl-D-glucosamine ⇌ N-acetyl-D-mannosamine in the cytosol. N-Acetylglucosamine 2-Epimerase (EC 5.1.3.8), encoded by ERR2221269.contigs.RAST.CDS.2807.
- H2O + UDP-N-acetyl-alpha-D-glucosamine(2-) ⇌ N-acetyl-D-mannosamine + H+ + UDP in the cytosol. UDP-N-acetyl-D-glucosamine 2-epimerase (Hydrolysis) (EC 3.2.1.183, 5.1.3.14, 5.1.3.7), encoded by ERR2221269.contigs.RAST.CDS.3578.
- N-Acetyl-D-glucosamine 1-phosphate + H+ + UTP → Diphosphate + UDP-N-acetyl-alpha-D-glucosamine(2-) in the cytosol. UDP-N-Acetylglucosamine Diphosphorylase (EC 2.7.7.23), encoded by unknown gene and ERR2221269.contigs.RAST.CDS.602.
- UDP-N-acetyl-alpha-D-glucosamine(2-) ⇌ UDP-N-acetyl-D-mannosamine in the cytosol. UDP-N-acetylglucosamine 2-epimerase (EC 5.1.3.14), encoded by ERR2221269.contigs.RAST.CDS.3578.
- UDP-N-acetyl-D-mannosamine + Undecaprenyl diphospho N-acetyl-glucosamine ⇌ N-Acetyl-beta-D-mannosaminyl-1,4-N-acetyl-D- glucosaminyldiphosphoundecaprenol + H+ + UDP in the cytosol. beta-1,4-N-acetylmannosaminyltransferase (EC 2.4.1.187), no gene assigned.
- UDP-N-acetyl-alpha-D-glucosamine(2-) ⇌ UDP-N-acetyl-D-galactosamine(2-) in the cytosol. UDP-N-Acetylglucosamine 4-Epimerase (EC 5.1.3.7), encoded by ERR2221269.contigs.RAST.CDS.843 or ERR2221269.contigs.RAST.CDS.1356.
- Phosphoenolpyruvate + UDP-N-acetyl-alpha-D-glucosamine(2-) ⇌ phosphate + UDP-N-acetyl-3-O-(1-carboxyvinyl)-D-glucosamine in the cytosol. UDP-N-acetylglucosamine 1-carboxyvinyltransferase (EC 2.5.1.7), encoded by ERR2221269.contigs.RAST.CDS.3825 or ERR2221269.contigs.RAST.CDS.1059.
- UDP-D-galactose(2-) → UDP-D-galacto-1,4-furanose in the cytosol. UDPgalactopyranose mutase (EC 5.4.99.9), encoded by ERR2221269.contigs.RAST.CDS.2525.

Subsystem: Aminosugar metabolism